Results_151012_glucose_0.25_iMM904_NADcorrected_1127_FTHFLm_YPD (tlawrence3/Tasmanian-Devil): genome-scale metabolic model of Saccharomyces cerevisiae S288C
File Results_151012_glucose_0.25_iMM904_NADcorrected_1127_FTHFLm_YPD.mat in the GitHub repository tlawrence3/Tasmanian-Devil.
iMM904_NADcorrected_1127_FTHFLm_YPD

The model has 721 reactions, 567 metabolites and 525 genes. Metabolites by compartment: cytosol 353, mitochondrion 120, extracellular space 75, endoplasmic reticulum 14, nucleus 5.
The model file names no subsystems; reactions are grouped by the subsystem or pathway that their identifiers have in BiGG, VMH, KEGG or MetaCyc, so a group may be only a fragment of its pathway.

Subsystems (reactions, genes):
- Exchange and demand reactions: 75, 0
- Nucleotide Salvage Pathway: 72, 29
- Transport, Mitochondrial: 69, 13
- Transport, extracellular: 62, 68
- Cofactor and Prosthetic Group Biosynthesis: 33, 23
- Complex Alcohol Metabolism: 19, 17
- Valine, leucine, and isoleucine metabolism: 18, 12
- Purine and Pyrimidine Biosynthesis: 18, 22
- Tyrosine, Tryptophan, and Phenylalanine Metabolism: 18, 19
- Transport: 16, 15
- Phospholipid Biosynthesis: 15, 16
- Sterol Metabolism: 15, 15
- Reactions with no subsystem: 14, 12
- Alternate Carbon Metabolism: 13, 26
- Folate Metabolism: 13, 7
- Glycolysis / Gluconeogenesis: 12, 27
- Sphingolipid metabolism: 12, 2
- Threonine and Lysine Metabolism: 11, 9
- Methionine Metabolism: 11, 11
- Transport, Endoplasmic Reticular: 10, 0
- Arginine and proline metabolism: 10, 11
- Pyruvate metabolism: 10, 12
- Pentose phosphate pathway: 10, 14
- Quinone Biosynthesis: 9, 9
- Histidine metabolism: 9, 11
- Oxidative Phosphorylation: 8, 50
- Alanine and Aspartate Metabolism: 7, 9
- Sterol Biosynthesis: 7, 5
- Citric Acid Cycle: 6, 9
- Cysteine Metabolism: 6, 9
- Fatty Acid Metabolism: 6, 5
- Fatty acid elongation: 6, 4
- Glycine and Serine Metabolism: 6, 8
- Ubiquinone Biosynthesis: 5, 0
- Transport, Nuclear: 5, 0
- Glutamate metabolism: 5, 6
- Cholesterol metabolism: 5, 5
- Heme Biosynthesis: 4, 2
- Glycerolipid metabolism: 4, 6
- Nucleotides: 3, 3
- Glycerophospholipid metabolism: 3, 3
- Riboflavin metabolism: 3, 3
- Fructose and mannose metabolism: 3, 4
- Inositol phosphate metabolism: 3, 2
- Phospholipid Metabolism: 3, 2
- Thiamine metabolism: 3, 1
- Tryptophan metabolism: 2, 3
- Aminosugars metabolism: 2, 2
- Purine metabolism: 2, 2
- Urea cycle/amino group metabolism: 2, 2
- Glycine, serine and threonine metabolism: 2, 2
- Nitrogen metabolism: 2, 1
- Glycine, serine, alanine, and threonine metabolism: 2, 2
- Glycoprotein Metabolism: 2, 7
- Purine synthesis: 2, 2
- Cell Envelope Biosynthesis: 2, 4
- NAD Biosynthesis: 2, 3
- Starch and sucrose metabolism: 1, 1
- Propanoate metabolism: 1, 0
- Transport of unknown mechanism: 1, 0
- Lysine metabolism: 1, 0
- Pantothenate and CoA biosynthesis: 1, 1
- IMP Biosynthesis: 1, 1
- Biomass and maintenance functions: 1, 0
- Steroid biosynthesis: 1, 1
- ROS Detoxification: 1, 1
- Nucleotide Metabolism: 1, 2
- Pyrimidine metabolism: 1, 1
- Fatty acid biosynthesis: 1, 0
- Methane metabolism: 1, 3
- Galactose metabolism: 1, 2
- Terpenoid backbone biosynthesis: 1, 0
- Butanoate metabolism: 1, 0
- --: 1, 0
- Nicotinate and nicotinamide metabolism: 1, 1
- TCA cycle: 1, 2
- Anaplerotic Reactions: 1, 1
- Aromatic Compounds Degradation, Phenylacetyl CoA Catabolom: 1, 4
- Methionine and cysteine metabolism: 1, 0
- Cofactor and Prosthetic Group Metabolism: 1, 3
- Tyrosine metabolism: 1, 1

Biomass reaction R_biomass_published: 1.1348 1 3 beta D Glucan [cytosol] + 0.4588 L_Alanine [cytosol] + 0.046 AMP [cytosol] + 0.1607 L_Arginine [cytosol] + 0.1017 L_Asparagine [cytosol] + 0.2975 L_Aspartate [cytosol] + 59.276 ATP [cytosol] + 1e-06 cAMP [cytosol] + 1e-06 Chitin monomer [cytosol] + 0.0447 CMP [cytosol] + 1e-06 Coenzyme_A [cytosol] + 0.0066 L_Cysteine [cytosol] + 0.0036 dAMP [cytosol] + 0.0024 dCMP [cytosol] + 0.0024 dGMP [cytosol] + 0.0036 dTMP [cytosol] + 0.0007 Ergosterol [cytosol] + 1e-06 Flavin adenine dinucleotide oxidized [cytosol] + 0.1054 L_Glutamine [cytosol] + 0.3018 L_Glutamate [cytosol] + 0.2904 Glycine [cytosol] + 0.5185 Glycogen [cytosol] + 0.046 GMP [cytosol] + 1e-06 Reduced_glutathione [cytosol] + 59.276 H2O [cytosol] + 0.0663 L_Histidine [cytosol] + 0.1927 L_Isoleucine [cytosol] + 0.2964 L_Leucine [cytosol] + 0.2862 L_Lysine [cytosol] + 0.8079 Mannan [cytosol] + 0.0507 L_Methionine [cytosol] + 1e-06 Nicotinamide adenine dinucleotide [cytosol] + 6e-06 Phosphatidate yeast specific [cytosol] + 6e-05 Phosphatidylcholine yeast specific [cytosol] + 4.5e-05 phosphatidylethanolamine yeast specific [cytosol] + 0.1339 L_Phenylalanine [cytosol] + 1e-06 Protoheme [mitochondrion] + 0.1647 L_Proline [cytosol] + 1.7e-05 phosphatidylserine yeast specific [cytosol] + 5.3e-05 phosphatidyl 1D myo inositol yeast specific [cytosol] + 1e-06 Ubiquinone_6 [mitochondrion] + 0.00099 Riboflavin [cytosol] + 0.1854 L_Serine [cytosol] + 0.02 Sulfate [cytosol] + 1e-06 5 6 7 8 Tetrahydrofolate [cytosol] + 1e-06 Thiamin_triphosphate [cytosol] + 0.1914 L_Threonine [cytosol] + 0.0234 Trehalose [cytosol] + 6.6e-05 triglyceride yeast specific [cytosol] + 0.0284 L_Tryptophan [cytosol] + 0.102 L_Tyrosine [cytosol] + 0.0599 UMP [cytosol] + 0.2646 L_Valine [cytosol] + 0.0015 zymosterol [cytosol] => 59.276 ADP [cytosol] + 58.7 H [cytosol] + 59.305 Phosphate [cytosol]